One subsystem of AGORA2 Salmonella enterica subsp enterica serovar Agona str 51 E 09, a genome-scale metabolic model of Salmonella enterica subsp enterica serovar Agona str 51 E 09, version 2.01: 206 reactions and 68 genes (part 2 of 2).

105. anteisoheptadecanoyl-phosphatidylserine decarboxylase, EC 4.1.1.65
   H+ + Phosphatidylserine (14-methyl-hexadecanoyl, anteiso-C17) -> CO2 + Phosphatidylethanolamine (14-methyl-hexadecanoyl, anteiso-C17)  (cytosol)
   Genes: SA51_RS08440

106. isotetradecanoyl-glycerol-3-phosphate O-acyltransferase, EC 2.3.1.15
   Glycerol 3-phosphate + H+ + fa1coa,Iso-C14:0 CoA Isotetradecanoyl-CoA -> 1-isotetradecanoyl-sn-glycerol 3-phosphate (12-methyl-tridecanoyl, iso-C14) + CoA  (cytosol)
   Genes: (SA51_RS19010 or WP_001272784.1) or (SA51_RS22040 and SA51_RS16335)

107. isotetradecanoyl-1-acylglycerol-3-phosphate O-acyltransferase, EC 2.3.1.51
   1-isotetradecanoyl-sn-glycerol 3-phosphate (12-methyl-tridecanoyl, iso-C14) + fa1coa,Iso-C14:0 CoA Isotetradecanoyl-CoA -> CoA + H+ + 1,2-diisotetradecanoyl-sn-glycerol 3-phosphate (12-methyl-tridecanoyl, iso-C14)  (cytosol)
   Genes: WP_000965730.1 or SA51_RS23945

108. isotetradecanoyl-phosphatidate cytidylyltransferase, EC 2.7.7.41
   CTP + H+ + 1,2-diisotetradecanoyl-sn-glycerol 3-phosphate (12-methyl-tridecanoyl, iso-C14) -> CDP-1,2-diisotetradecanoylglycerol (12-methyl-tridecanoyl, iso-C14) + Diphosphate  (cytosol)
   Genes: WP_000922422.1 or SA51_RS26170

109. isotetradecanoyl-CDPdiacylglycerolsn-glycerol-3-phosphate 3-phosphatidyltransferase, EC 2.7.8.5
   CDP-1,2-diisotetradecanoylglycerol (12-methyl-tridecanoyl, iso-C14) + Glycerol 3-phosphate -> CMP + H+ + Phosphatidylglycerophosphate (12-methyltridecanoyl, iso-C14)  (cytosol)
   Genes: WP_001160192.1 or SA51_RS10215

110. isotetradecanoyl-Phosphatidylglycerophosphate phosphohydrolase, EC 3.1.3.27
   H2O + Phosphatidylglycerophosphate (12-methyltridecanoyl, iso-C14) -> Phosphatidylglycerol (12-methyltridecanoyl, iso-C14) + phosphate  (cytosol)
   Genes: (WP_000154063.1 or SA51_RS21490) or (SA51_RS14985 or WP_000948651.1)

111. isotetradecanoyl-CDPdiacylglycerol-serine O-phosphatidyltransferase, EC 2.7.8.8
   CDP-1,2-diisotetradecanoylglycerol (12-methyl-tridecanoyl, iso-C14) + L-serine -> CMP + H+ + Phosphatidylserine (12-methyl-tridecanoyl, iso-C14)  (cytosol)
   Genes: SA51_RS27150

112. isotetradecanoyl-phosphatidylserine decarboxylase, EC 4.1.1.65
   H+ + Phosphatidylserine (12-methyl-tridecanoyl, iso-C14) -> CO2 + Phosphatidylethanolamine (12-methyl-tridecanoyl, iso-C14)  (cytosol)
   Genes: SA51_RS08440

113. isopentadecanoyl-glycerol-3-phosphate O-acyltransferase, EC 2.3.1.15
   Glycerol 3-phosphate + H+ + fa3coa,Iso-C15:0 CoA Isopentadecanoyl-CoA -> 1-isopentadecanoyl-sn-glycerol 3-phosphate (13-methyl-tetradecanoyl, iso-C15) + CoA  (cytosol)
   Genes: (WP_001272784.1 or SA51_RS19010) or (SA51_RS22040 and SA51_RS16335)

114. isopentadecanoyl-1-acylglycerol-3-phosphate O-acyltransferase, EC 2.3.1.51
   1-isopentadecanoyl-sn-glycerol 3-phosphate (13-methyl-tetradecanoyl, iso-C15) + fa3coa,Iso-C15:0 CoA Isopentadecanoyl-CoA -> CoA + H+ + 1,2-diisopentadecanoyl-sn-glycerol 3-phosphate (13-methyl-tetradecanoyl, iso-C15)  (cytosol)
   Genes: SA51_RS23945 or WP_000965730.1

115. isopentadecanoyl-phosphatidate cytidylyltransferase, EC 2.7.7.41
   CTP + H+ + 1,2-diisopentadecanoyl-sn-glycerol 3-phosphate (13-methyl-tetradecanoyl, iso-C15) -> CDP-1,2-diisopentadecanoylglycerol (13-methyl-tetradecanoyl, iso-C15) + Diphosphate  (cytosol)
   Genes: WP_000922422.1 or SA51_RS26170

116. isopentadecanoyl-CDPdiacylglycerolsn-glycerol-3-phosphate 3-phosphatidyltransferase, EC 2.7.8.5
   CDP-1,2-diisopentadecanoylglycerol (13-methyl-tetradecanoyl, iso-C15) + Glycerol 3-phosphate -> CMP + H+ + Phosphatidylglycerophosphate (13-methyltetradecanoyl, iso-C15)  (cytosol)
   Genes: WP_001160192.1 or SA51_RS10215

117. isopentadecanoyl-Phosphatidylglycerophosphate phosphohydrolase, EC 3.1.3.27
   H2O + Phosphatidylglycerophosphate (13-methyltetradecanoyl, iso-C15) -> Phosphatidylglycerol (13-methyltetradecanoyl, iso-C15) + phosphate  (cytosol)
   Genes: (SA51_RS21490 or WP_000154063.1) or (WP_000948651.1 or SA51_RS14985)

118. isopentadecanoyl-CDPdiacylglycerol-serine O-phosphatidyltransferase, EC 2.7.8.8
   CDP-1,2-diisopentadecanoylglycerol (13-methyl-tetradecanoyl, iso-C15) + L-serine -> CMP + H+ + Phosphatidylserine (13-methyl-tetradecanoyl, iso-C15)  (cytosol)
   Genes: SA51_RS27150

119. isopentadecanoyl-phosphatidylserine decarboxylase, EC 4.1.1.65
   H+ + Phosphatidylserine (13-methyl-tetradecanoyl, iso-C15) -> CO2 + Phosphatidylethanolamine (13-methyl-tetradecanoyl, iso-C15)  (cytosol)
   Genes: SA51_RS08440

120. isohexadecanoyl-glycerol-3-phosphate O-acyltransferase, EC 2.3.1.15
   Glycerol 3-phosphate + H+ + fa6coa,Iso-C16:0 CoA Isohexadecanoyl-CoA -> 1-isohexadecanoyl-sn-glycerol 3-phosphate (14-methyl-pentadecanoyl, iso-C16) + CoA  (cytosol)
   Genes: (WP_001272784.1 or SA51_RS19010) or (SA51_RS16335 and SA51_RS22040)

121. isohexadecanoyl-1-acylglycerol-3-phosphate O-acyltransferase, EC 2.3.1.51
   1-isohexadecanoyl-sn-glycerol 3-phosphate (14-methyl-pentadecanoyl, iso-C16) + fa6coa,Iso-C16:0 CoA Isohexadecanoyl-CoA -> CoA + H+ + 1,2-diisohexadecanoyl-sn-glycerol 3-phosphate (14-methyl-pentadecanoyl, iso-C16)  (cytosol)
   Genes: SA51_RS23945 or WP_000965730.1

122. isohexadecanoyl-phosphatidate cytidylyltransferase, EC 2.7.7.41
   CTP + H+ + 1,2-diisohexadecanoyl-sn-glycerol 3-phosphate (14-methyl-pentadecanoyl, iso-C16) -> CDP-1,2-diisohexadecanoylglycerol (14-methyl-pentadecanoyl, iso-C16) + Diphosphate  (cytosol)
   Genes: SA51_RS26170 or WP_000922422.1

123. isohexadecanoyl-CDPdiacylglycerolsn-glycerol-3-phosphate 3-phosphatidyltransferase, EC 2.7.8.5
   CDP-1,2-diisohexadecanoylglycerol (14-methyl-pentadecanoyl, iso-C16) + Glycerol 3-phosphate -> CMP + H+ + Phosphatidylglycerophosphate (14-methylpentadecanoyl, iso-C16)  (cytosol)
   Genes: SA51_RS10215 or WP_001160192.1

124. isohexadecanoyl-Phosphatidylglycerophosphate phosphohydrolase, EC 3.1.3.27
   H2O + Phosphatidylglycerophosphate (14-methylpentadecanoyl, iso-C16) -> Phosphatidylglycerol (14-methylpentadecanoyl, iso-C16) + phosphate  (cytosol)
   Genes: (SA51_RS21490 or WP_000154063.1) or (SA51_RS14985 or WP_000948651.1)

125. isohexadecanoyl-CDPdiacylglycerol-serine O-phosphatidyltransferase, EC 2.7.8.8
   CDP-1,2-diisohexadecanoylglycerol (14-methyl-pentadecanoyl, iso-C16) + L-serine -> CMP + H+ + Phosphatidylserine (14-methyl-pentadecanoyl, iso-C16)  (cytosol)
   Genes: SA51_RS27150

126. isohexadecanoyl-phosphatidylserine decarboxylase, EC 4.1.1.65
   H+ + Phosphatidylserine (14-methyl-pentadecanoyl, iso-C16) -> CO2 + Phosphatidylethanolamine (14-methyl-pentadecanoyl, iso-C16)  (cytosol)
   Genes: SA51_RS08440

127. isoheptadecanoyl-glycerol-3-phosphate O-acyltransferase, EC 2.3.1.15
   Glycerol 3-phosphate + fa11coa, Iso-C17:0 CoA Isoheptadecanoyl-CoA -> 1-isoheptadecanoyl-sn-glycerol 3-phosphate (15-methyl-hexadecanoyl, iso-C17) + CoA  (cytosol)
   Genes: (WP_001272784.1 or SA51_RS19010) or (SA51_RS22040 and SA51_RS16335)

128. isoheptadecanoyl-1-acylglycerol-3-phosphate O-acyltransferase, EC 2.3.1.51
   1-isoheptadecanoyl-sn-glycerol 3-phosphate (15-methyl-hexadecanoyl, iso-C17) + fa11coa, Iso-C17:0 CoA Isoheptadecanoyl-CoA -> CoA + 1,2-diisoheptadecanoyl-sn-glycerol 3-phosphate (15-methyl-hexadecanoyl, iso-C17)  (cytosol)
   Genes: WP_000965730.1 or SA51_RS23945

129. isoheptadecanoyl-phosphatidate cytidylyltransferase, EC 2.7.7.41
   CTP + H+ + 1,2-diisoheptadecanoyl-sn-glycerol 3-phosphate (15-methyl-hexadecanoyl, iso-C17) -> CDP-1,2-diisoheptadecanoylglycerol (15-methyl-hexadecanoyl, iso-C17) + Diphosphate  (cytosol)
   Genes: SA51_RS26170 or WP_000922422.1

130. isoheptadecanoyl-CDPdiacylglycerolsn-glycerol-3-phosphate 3-phosphatidyltransferase, EC 2.7.8.5
   CDP-1,2-diisoheptadecanoylglycerol (15-methyl-hexadecanoyl, iso-C17) + Glycerol 3-phosphate -> CMP + H+ + Phosphatidylglycerophosphate (15-methyl-hexadecanoyl, iso-C17)  (cytosol)
   Genes: SA51_RS10215 or WP_001160192.1

131. isoheptadecanoyl-Phosphatidylglycerophosphate phosphohydrolase, EC 3.1.3.27
   H2O + Phosphatidylglycerophosphate (15-methyl-hexadecanoyl, iso-C17) -> Phosphatidylglycerol (15-methyl-hexadecanoyl, iso-C17) + phosphate  (cytosol)
   Genes: (WP_000154063.1 or SA51_RS21490) or (WP_000948651.1 or SA51_RS14985)

132. isoheptadecanoyl-CDPdiacylglycerol-serine O-phosphatidyltransferase, EC 2.7.8.8
   CDP-1,2-diisoheptadecanoylglycerol (15-methyl-hexadecanoyl, iso-C17) + L-serine -> CMP + H+ + Phosphatidylserine (15-methyl-hexadecanoyl, iso-C17)  (cytosol)
   Genes: SA51_RS27150

133. isoheptadecanoyl-phosphatidylserine decarboxylase, EC 4.1.1.65
   H+ + Phosphatidylserine (15-methyl-hexadecanoyl, iso-C17) -> CO2 + Phosphatidylethanolamine (15-methyl-hexadecanoyl, iso-C17)  (cytosol)
   Genes: SA51_RS08440

134. Glycerol-3-Phosphate Dehydrogenase (NAD), EC 1.1.1.94
   Glycerol 3-phosphate + NAD+ <-> Dihydroxyacetone phosphate + H+ + NADH  (cytosol)
   Genes: SA51_RS12400 or SA51_RS12400

135. Alkaline Phosphatase, EC 3.1.3.1
   Dihydroxyacetone phosphate + H2O -> glycerone + phosphate  (cytosol)
   Genes: WP_000985574.1 or WP_000217910.1

136. Acyl-CoA:glycerone-phosphate O-acyltransferase
   Acyl coenzyme A + Dihydroxyacetone phosphate <-> 1-acylglycerone 3-phosphate(2-) + CoA + H+  (cytosol)
   Genes: SA51_RS19280 or WP_001122767.1

137. glycerol-3-phosphate dehydrogenase (NADP), EC 1.1.1.94
   Glycerol 3-phosphate + NADP+ -> Dihydroxyacetone phosphate + H+ + NADPH  (cytosol)
   Genes: SA51_RS12400 or SA51_RS12400

138. glycerol-3-phosphate dehydrogenase (ubiquinone-8), EC 1.1.99.5
   Glycerol 3-phosphate + Ubiquinone-8 -> Dihydroxyacetone phosphate + Ubiquinol-8  (cytosol)
   Genes: WP_000448178.1

139. glycerol-3-phosphate dehydrogenase (menaquinone-8), EC 1.1.99.5
   Glycerol 3-phosphate + Menaquinone 8 -> Dihydroxyacetone phosphate + Menaquinol 8  (cytosol)
   Genes: SA51_RS28140 or ((SA51_RS18065 or WP_000667161.1) and SA51_RS18070)

140. glycerol-3-phosphate dehydrogenase (demethylmenaquinone-8), EC 1.1.99.5
   2-Demethylmenaquinone 8 + Glycerol 3-phosphate -> 2-Demethylmenaquinol 8 + Dihydroxyacetone phosphate  (cytosol)
   Genes: SA51_RS28140 or (SA51_RS18070 and (SA51_RS18065 or WP_000667161.1))

141. glycerol 3 phosphate dehydrogenase FAD irreversible
   FAD + Glycerol 3-phosphate -> Dihydroxyacetone phosphate + FADH2  (cytosol)
   Genes: (SA51_RS18065 or WP_000667161.1) or SA51_RS28140 or SA51_RS18070 or WP_000448178.1

142. Phosphatidylserine syntase (n-C14:0), EC 2.7.8.8
   CDP-1,2-ditetradecanoylglycerol + L-serine -> CMP + H+ + phosphatidylserine (ditetradecanoyl, n-C14:0)  (cytosol)
   Genes: SA51_RS27150

143. Phosphatidylserine decarboxylase (n-C14:0), EC 4.1.1.65
   H+ + phosphatidylserine (ditetradecanoyl, n-C14:0) -> CO2 + phosphatidylethanolamine (ditetradecanoyl, n-C14:0)  (cytosol)
   Genes: SA51_RS08440

144. N-Acyl-L-amino-acid amidohydrolase
   N-Acyl-L-amino acid + H2O <-> R total + H+ + L-2-Amino acid  (cytosol)
   Genes: WP_001277822.1

145. CDP-choline:1-alkyl-2-acetylglycerol cholinephosphotransferase
   1-Alkyl-2-acetyl-sn-glycerol + CDPcholine <-> 2-Acetyl-1-alkyl-sn-glycero-3-phosphocholine + CMP + H+  (cytosol)
   Genes: WP_000052221.1

146. 6-carboxyhexanoate-CoA ligase, EC 6.2.1.14
   ATP + CoA + Pimelate -> AMP + Pimeloyl-CoA + Diphosphate  (cytosol)

147. diacylglycerol kinase (n-C12:0), EC 2.7.1.107
   1,2-Diacyl-sn-glycerol (didodecanoyl, n-C12:0) + ATP -> ADP + H+ + 1,2-didodecanoyl-sn-glycerol 3-phosphate  (cytosol)
   Genes: SA51_RS19005 or WP_000002900.1

148. diacylglycerol kinase (n-C14:0), EC 2.7.1.107
   1,2-Diacyl-sn-glycerol (ditetradecanoyl, n-C14:0) + ATP -> ADP + H+ + 1,2-ditetradecanoyl-sn-glycerol 3-phosphate  (cytosol)
   Genes: WP_000002900.1 or SA51_RS19005

149. diacylglycerol kinase (n-C14:1), EC 2.7.1.107
   1,2-Diacyl-sn-glycerol (ditetradec-7-enoyl, n-C14:1) + ATP -> ADP + H+ + 1,2-ditetradec-7-enoyl-sn-glycerol 3-phosphate  (cytosol)
   Genes: WP_000002900.1 or SA51_RS19005

150. diacylglycerol kinase (n-C16:0), EC 2.7.1.107
   1,2-Diacyl-sn-glycerol (dihexadecanoyl, n-C16:0) + ATP -> ADP + H+ + 1,2-dihexadecanoyl-sn-glycerol 3-phosphate  (cytosol)
   Genes: SA51_RS19005 or WP_000002900.1

151. diacylglycerol kinase (n-C16:1), EC 2.7.1.107
   1,2-Diacyl-sn-glycerol (dihexadec-9-enoyl, n-C16:1) + ATP -> ADP + H+ + 1,2-dihexadec-9-enoyl-sn-glycerol 3-phosphate  (cytosol)
   Genes: WP_000002900.1 or SA51_RS19005

152. diacylglycerol kinase (n-C18:0), EC 2.7.1.107
   1,2-Diacyl-sn-glycerol (dioctadecanoyl, n-C18:0) + ATP -> ADP + H+ + 1,2-dioctadecanoyl-sn-glycerol 3-phosphate  (cytosol)
   Genes: SA51_RS19005 or WP_000002900.1

153. diacylglycerol kinase (n-C18:1), EC 2.7.1.107
   1,2-Diacyl-sn-glycerol (dioctadec-11-enoyl, n-C18:1) + ATP -> ADP + H+ + 1,2-dioctadec-11-enoyl-sn-glycerol 3-phosphate  (cytosol)
   Genes: SA51_RS19005 or WP_000002900.1

154. Ethanolamine-Phosphate Cytidylyltransferase, EC 2.7.7.14
   (2-Aminoethyl)phosphonate + CTP + H+ -> CMP-2-aminoethylphosphonate + Diphosphate  (cytosol)
   Genes: SA51_RS25020

155. Glycerophosphodiester Phosphodiesterase (Glycerophosphocholine), EC 3.1.4.2, 3.1.4.46
   sn-Glycero-3-phosphocholine + H2O -> Choline + Glycerol 3-phosphate + H+  (cytosol)
   Genes: (SA51_RS26390 or WP_000858952.1 or WP_000073548.1) or SA51_RS18080

156. Choline dehydrogenase (NADP)
   Choline + NADP+ <-> betaine aldehyde + H+ + NADPH  (cytosol)
   Genes: SA51_RS15175 or WP_000152567.1 or WP_000864936.1 or SA51_RS22125 or SA51_RS14265

157. Phosphatidylcholine:Sterol O-Acyltransferase, EC 2.3.1.43
   cholesterol + Phosphatidylcholine -> lysophosphatidylcholine + cholesterol ester  (cytosol)
   Genes: SA51_RS25505 or WP_000118931.1

158. Lysolecithin 2,3-acylmutase
   2-Acyl-Sn-Glycero-3-Phosphocholine <-> lysophosphatidylcholine  (cytosol)
   Genes: SA51_RS09230 or WP_000071169.1

159. anteisoheptadecanoyl-Diacylglycerol kinase, EC 2.7.1.107
   1,2-Dianteisoheptadecanoyl-sn-glycerol + ATP -> ADP + H+ + 1,2-dianteisoheptadecanoyl-sn-glycerol 3-phosphate (14-methyl-hexadecanoyl, anteiso-C17)  (cytosol)
   Genes: SA51_RS19005 or WP_000002900.1

160. anteisopentadecanoyl-Diacylglycerol kinase, EC 2.7.1.107
   1,2-Dianteisopentadecanoyl-sn-glycerol + ATP -> ADP + H+ + 1,2-dianteisopentadecanoyl-sn-glycerol 3-phosphate (12-methyl-tetradecanoyl, anteiso-C15)  (cytosol)
   Genes: SA51_RS19005 or WP_000002900.1

161. isoheptadecanoyl-Diacylglycerol kinase, EC 2.7.1.107
   1,2-Diisoheptadecanoyl-sn-glycerol + ATP -> ADP + H+ + 1,2-diisoheptadecanoyl-sn-glycerol 3-phosphate (15-methyl-hexadecanoyl, iso-C17)  (cytosol)
   Genes: SA51_RS19005 or WP_000002900.1

162. isohexadecanoyl-Diacylglycerol kinase, EC 2.7.1.107
   1,2-Diisohexadecanoyl-sn-glycerol + ATP -> ADP + H+ + 1,2-diisohexadecanoyl-sn-glycerol 3-phosphate (14-methyl-pentadecanoyl, iso-C16)  (cytosol)
   Genes: WP_000002900.1 or SA51_RS19005

163. isopentadecanoyl-Diacylglycerol kinase, EC 2.7.1.107
   1,2-Diisopentadecanoyl-sn-glycerol + ATP -> ADP + H+ + 1,2-diisopentadecanoyl-sn-glycerol 3-phosphate (13-methyl-tetradecanoyl, iso-C15)  (cytosol)
   Genes: WP_000002900.1 or SA51_RS19005

164. isotetradecanoyl-Diacylglycerol kinase, EC 2.7.1.107
   1,2-Diisotetradecanoyl-sn-glycerol + ATP -> ADP + H+ + 1,2-diisotetradecanoyl-sn-glycerol 3-phosphate (12-methyl-tridecanoyl, iso-C14)  (cytosol)
   Genes: SA51_RS19005 or WP_000002900.1

165. Lysophospholipase L1 (2-acylglycerophosphoethanolamine, n-C12:0), EC 3.1.1.5
   1-Acyl-sn-glycero-3-phosphoethanolamine (n-C12:0) + H2O -> laurate + sn-Glycero-3-phosphoethanolamine + H+  (cytosol)
   Genes: WP_000487685.1 or SA51_RS10655

166. Glycerophosphodiester phosphodiesterase (Glycerophosphoethanolamine), EC 3.1.4.46
   sn-Glycero-3-phosphoethanolamine + H2O -> Ethanolamine + Glycerol 3-phosphate + H+  (cytosol)
   Genes: (SA51_RS26390 or WP_000073548.1 or WP_000858952.1) or SA51_RS18080

167. Lysophospholipase L1 (2-acylglycerophosphoethanolamine, n-C14:0), EC 3.1.1.5
   1-Acyl-sn-glycero-3-phosphoethanolamine (n-C14:0) + H2O -> sn-Glycero-3-phosphoethanolamine + H+ + tetradecanoate (n-C14:0)  (cytosol)
   Genes: WP_000487685.1 or SA51_RS10655

168. Lysophospholipase L1 (2-acylglycerophosphoethanolamine, n-C14:1), EC 3.1.1.5
   1-Acyl-sn-glycero-3-phosphoethanolamine (n-C14:1) + H2O -> sn-Glycero-3-phosphoethanolamine + H+ + tetradecenoate (n-C14:1)  (cytosol)
   Genes: WP_000487685.1 or SA51_RS10655

169. Lysophospholipase L1 (2-acylglycerophosphoethanolamine, n-C16:0), EC 3.1.1.5
   1-Acyl-sn-glycero-3-phosphoethanolamine (n-C16:0) + H2O -> sn-Glycero-3-phosphoethanolamine + H+ + Hexadecanoate (n-C16:0)  (cytosol)
   Genes: SA51_RS10655 or WP_000487685.1

170. Lysophospholipase L1 (2-acylglycerophosphoethanolamine, n-C16:1), EC 3.1.1.5
   1-Acyl-sn-glycero-3-phosphoethanolamine (n-C16:1) + H2O -> sn-Glycero-3-phosphoethanolamine + H+ + Hexadecenoate (n-C16:1)  (cytosol)
   Genes: WP_000487685.1 or SA51_RS10655

171. Lysophospholipase L1 (2-acylglycerophosphoethanolamine, n-C18:0), EC 3.1.1.5
   1-Acyl-sn-glycero-3-phosphoethanolamine (n-C18:0) + H2O -> sn-Glycero-3-phosphoethanolamine + H+ + octadecanoate (n-C18:0)  (cytosol)
   Genes: SA51_RS10655 or WP_000487685.1

172. Lysophospholipase L1 (2-acylglycerophosphoethanolamine, n-C18:1), EC 3.1.1.5
   1-Acyl-sn-glycero-3-phosphoethanolamine (n-C18:1) + H2O -> sn-Glycero-3-phosphoethanolamine + H+ + octadecenoate (n-C18:1)  (cytosol)
   Genes: WP_000487685.1 or SA51_RS10655

173. Lysophospholipase L1 (2-acylglycerophosphoglycerol, n-C12:0), EC 3.1.1.5
   1-Acyl-sn-glycero-3-phosphoglycerol (n-C12:0) + H2O -> laurate + Glycerophosphoglycerol + H+  (cytosol)
   Genes: SA51_RS10655 or WP_000487685.1

174. Glycerophosphodiester phosphodiesterase (Glycerophosphoglycerol), EC 3.1.4.46
   Glycerophosphoglycerol + H2O -> Glycerol 3-phosphate + Glycerol + H+  (cytosol)
   Genes: (SA51_RS26390 or WP_000073548.1 or WP_000858952.1) or SA51_RS18080

175. Lysophospholipase L1 (2-acylglycerophosphoglycerol, n-C14:0), EC 3.1.1.5
   1-Acyl-sn-glycero-3-phosphoglycerol (n-C14:0) + H2O -> Glycerophosphoglycerol + H+ + tetradecanoate (n-C14:0)  (cytosol)
   Genes: WP_000487685.1 or SA51_RS10655

176. Lysophospholipase L1 (2-acylglycerophosphoglycerol, n-C14:1), EC 3.1.1.5
   1-Acyl-sn-glycero-3-phosphoglycerol (n-C14:1) + H2O -> Glycerophosphoglycerol + H+ + tetradecenoate (n-C14:1)  (cytosol)
   Genes: SA51_RS10655 or WP_000487685.1

177. Lysophospholipase L1 (2-acylglycerophosphoglycerol, n-C16:0), EC 3.1.1.5
   1-Acyl-sn-glycero-3-phosphoglycerol (n-C16:0) + H2O -> Glycerophosphoglycerol + H+ + Hexadecanoate (n-C16:0)  (cytosol)
   Genes: WP_000487685.1 or SA51_RS10655

178. Lysophospholipase L1 (2-acylglycerophosphoglycerol, n-C16:1), EC 3.1.1.5
   1-Acyl-sn-glycero-3-phosphoglycerol (n-C16:1) + H2O -> Glycerophosphoglycerol + H+ + Hexadecenoate (n-C16:1)  (cytosol)
   Genes: SA51_RS10655 or WP_000487685.1

179. Lysophospholipase L1 (2-acylglycerophosphoglycerol, n-C18:0), EC 3.1.1.5
   1-Acyl-sn-glycero-3-phosphoglycerol (n-C18:0) + H2O -> Glycerophosphoglycerol + H+ + octadecanoate (n-C18:0)  (cytosol)
   Genes: SA51_RS10655 or WP_000487685.1

180. Lysophospholipase L1 (2-acylglycerophosphoglycerol, n-C18:1), EC 3.1.1.5
   1-Acyl-sn-glycero-3-phosphoglycerol (n-C18:1) + H2O -> Glycerophosphoglycerol + H+ + octadecenoate (n-C18:1)  (cytosol)
   Genes: WP_000487685.1 or SA51_RS10655

181. Lysophospholipase L2 (2-acylglycerophosphotidate, n-C12:0), EC 3.1.1.5
   2-dodecanoyl-sn-glycerol 3-phosphate + H2O -> laurate + Glycerol 3-phosphate + 2 H+  (cytosol)
   Genes: SA51_RS10655 or WP_000487685.1

182. Lysophospholipase L2 (2-acylglycerophosphotidate, n-C14:0), EC 3.1.1.5
   2-tetradecanoyl-sn-glycerol 3-phosphate + H2O -> Glycerol 3-phosphate + 2 H+ + tetradecanoate (n-C14:0)  (cytosol)
   Genes: WP_000487685.1 or SA51_RS10655

183. Lysophospholipase L2 (2-acylglycerophosphotidate, n-C14:1), EC 3.1.1.5
   2-tetradec-7-enoyl-sn-glycerol 3-phosphate + H2O -> Glycerol 3-phosphate + 2 H+ + tetradecenoate (n-C14:1)  (cytosol)
   Genes: WP_000487685.1 or SA51_RS10655

184. Lysophospholipase L2 (2-acylglycerophosphotidate, n-C16:0), EC 3.1.1.5
   2-hexadecanoyl-sn-glycerol 3-phosphate + H2O -> Glycerol 3-phosphate + 2 H+ + Hexadecanoate (n-C16:0)  (cytosol)
   Genes: WP_000487685.1 or SA51_RS10655

185. Lysophospholipase L2 (2-acylglycerophosphotidate, n-C16:1), EC 3.1.1.5
   2-hexadec-9-enoyl-sn-glycerol 3-phosphate + H2O -> Glycerol 3-phosphate + 2 H+ + Hexadecenoate (n-C16:1)  (cytosol)
   Genes: SA51_RS10655 or WP_000487685.1

186. Lysophospholipase L2 (2-acylglycerophosphotidate, n-C18:0), EC 3.1.1.5
   2-octadecanoyl-sn-glycerol 3-phosphate + H2O -> Glycerol 3-phosphate + 2 H+ + octadecanoate (n-C18:0)  (cytosol)
   Genes: WP_000487685.1 or SA51_RS10655

187. Lysophospholipase L2 (2-acylglycerophosphotidate, n-C18:1), EC 3.1.1.5
   2-octadec-11-enoyl-sn-glycerol 3-phosphate + H2O -> Glycerol 3-phosphate + 2 H+ + octadecenoate (n-C18:1)  (cytosol)
   Genes: SA51_RS10655 or WP_000487685.1

188. Lysophospholipase L2 (2-acylglycerophosphoethanolamine, n-C12:0), EC 3.1.1.5
   2-Acyl-sn-glycero-3-phosphoethanolamine (n-C12:0) + H2O -> laurate + sn-Glycero-3-phosphoethanolamine + H+  (cytosol)
   Genes: WP_000487685.1 or SA51_RS10655

189. Lysophospholipase L2 (2-acylglycerophosphoethanolamine, n-C14:0), EC 3.1.1.5
   2-Acyl-sn-glycero-3-phosphoethanolamine (n-C14:0) + H2O -> sn-Glycero-3-phosphoethanolamine + H+ + tetradecanoate (n-C14:0)  (cytosol)
   Genes: WP_000487685.1 or SA51_RS10655

190. Lysophospholipase L2 (2-acylglycerophosphoethanolamine, n-C14:1), EC 3.1.1.5
   2-Acyl-sn-glycero-3-phosphoethanolamine (n-C14:1) + H2O -> sn-Glycero-3-phosphoethanolamine + H+ + tetradecenoate (n-C14:1)  (cytosol)
   Genes: SA51_RS10655 or WP_000487685.1

191. Lysophospholipase L2 (2-acylglycerophosphoethanolamine, n-C16:0), EC 3.1.1.5
   2-Acyl-sn-glycero-3-phosphoethanolamine (n-C16:0) + H2O -> sn-Glycero-3-phosphoethanolamine + H+ + Hexadecanoate (n-C16:0)  (cytosol)
   Genes: WP_000487685.1 or SA51_RS10655

192. Lysophospholipase L2 (2-acylglycerophosphoethanolamine, n-C16:1), EC 3.1.1.5
   2-Acyl-sn-glycero-3-phosphoethanolamine (n-C16:1) + H2O -> sn-Glycero-3-phosphoethanolamine + H+ + Hexadecenoate (n-C16:1)  (cytosol)
   Genes: SA51_RS10655 or WP_000487685.1

193. Lysophospholipase L2 (2-acylglycerophosphoethanolamine, n-C18:0), EC 3.1.1.5
   2-Acyl-sn-glycero-3-phosphoethanolamine (n-C18:0) + H2O -> sn-Glycero-3-phosphoethanolamine + H+ + octadecanoate (n-C18:0)  (cytosol)
   Genes: WP_000487685.1 or SA51_RS10655

194. Lysophospholipase L2 (2-acylglycerophosphoethanolamine, n-C18:1), EC 3.1.1.5
   2-Acyl-sn-glycero-3-phosphoethanolamine (n-C18:1) + H2O -> sn-Glycero-3-phosphoethanolamine + H+ + octadecenoate (n-C18:1)  (cytosol)
   Genes: WP_000487685.1 or SA51_RS10655

195. Lysophospholipase L2 (2-acylglycerophosphoglycerol, n-C12:0), EC 3.1.1.5
   2-Acyl-sn-glycero-3-phosphoglycerol (n-C12:0) + H2O -> laurate + Glycerophosphoglycerol + H+  (cytosol)
   Genes: WP_000487685.1 or SA51_RS10655

196. Lysophospholipase L2 (2-acylglycerophosphoglycerol, n-C14:0), EC 3.1.1.5
   2-Acyl-sn-glycero-3-phosphoglycerol (n-C14:0) + H2O -> Glycerophosphoglycerol + H+ + tetradecanoate (n-C14:0)  (cytosol)
   Genes: WP_000487685.1 or SA51_RS10655

197. Lysophospholipase L2 (2-acylglycerophosphoglycerol, n-C14:1), EC 3.1.1.5
   2-Acyl-sn-glycero-3-phosphoglycerol (n-C14:1) + H2O -> Glycerophosphoglycerol + H+ + tetradecenoate (n-C14:1)  (cytosol)
   Genes: SA51_RS10655 or WP_000487685.1

198. Lysophospholipase L2 (2-acylglycerophosphoglycerol, n-C16:0), EC 3.1.1.5
   2-Acyl-sn-glycero-3-phosphoglycerol (n-C16:0) + H2O -> Glycerophosphoglycerol + H+ + Hexadecanoate (n-C16:0)  (cytosol)
   Genes: SA51_RS10655 or WP_000487685.1

199. Lysophospholipase L2 (2-acylglycerophosphoglycerol, n-C16:1), EC 3.1.1.5
   2-Acyl-sn-glycero-3-phosphoglycerol (n-C16:1) + H2O -> Glycerophosphoglycerol + H+ + Hexadecenoate (n-C16:1)  (cytosol)
   Genes: WP_000487685.1 or SA51_RS10655

200. Lysophospholipase L2 (2-acylglycerophosphoglycerol, n-C18:0), EC 3.1.1.5
   2-Acyl-sn-glycero-3-phosphoglycerol (n-C18:0) + H2O -> Glycerophosphoglycerol + H+ + octadecanoate (n-C18:0)  (cytosol)
   Genes: WP_000487685.1 or SA51_RS10655

201. Lysophospholipase L2 (2-acylglycerophosphoglycerol, n-C18:1), EC 3.1.1.5
   2-Acyl-sn-glycero-3-phosphoglycerol (n-C18:1) + H2O -> Glycerophosphoglycerol + H+ + octadecenoate (n-C18:1)  (cytosol)
   Genes: WP_000487685.1 or SA51_RS10655

202. Serine-phosphoethanolamine ethanolaminephosphohydrolase
   H2O + Serine phosphoethanolamine <-> O-phosphonatoethanaminium(1-) + H+ + L-serine  (cytosol)
   Genes: SA51_RS23895

203. Phosphoethanolamine Cytidyltransferase, EC 2.7.7.14
   CTP + O-phosphonatoethanaminium(1-) + H+ -> CDP-ethanolamine(1-) + Diphosphate  (cytosol)
   Genes: SA51_RS25020

204. Alkyl Acylglycerol Phosphoethanolamine Transferase
   1-alkyl 2-acylglycerol + CDP-ethanolamine(1-) + H+ -> 1-alkyl 2-acylglycerol 3-phosphoethanolamine + CMP + H2O  (cytosol)
   Genes: SA51_RS19690 or WP_000964138.1

205. S-Adenosyl-L-Methionine:Ethanolamine-Phosphate N-Methyltransferase, EC 2.1.1.103
   S-Adenosyl-L-methionine + O-phosphonatoethanaminium(1-) <-> N-methylethanolaminium phosphate(1-) + S-Adenosyl-L-homocysteine + H+  (cytosol)
   Genes: WP_000138962.1

206. CTP:N-methylethanolamine-phosphate cytidylyltransferase
   N-methylethanolaminium phosphate(1-) + CTP + H+ <-> CDP-N-methylethanolamine + Diphosphate  (cytosol)
   Genes: WP_000741640.1 or SA51_RS17590

Subsystem: Glycerophospholipid metabolism